One subsystem of v4.1.2 (JBiaggi/GECKO), a genome-scale metabolic model of Yarrowia lipolytica: 496 reactions and 200 genes (part 4 of 5).

- 3.38427 prot_Q6CE87 [cytoplasm] + H+ [mitochondrion] + N-acetyl-L-gamma-glutamyl phosphate [mitochondrion] + NADPH [mitochondrion] → 2-acetamido-5-oxopentanoate [mitochondrion] + NADP(+) [mitochondrion] + phosphate [mitochondrion]. N-acetyl-g-glutamyl-phosphate reductase (EC 1.2.1.38, 2.7.2.8), encoded by YALI0B17666g. Reaction included due to orthology and bidirectional BLAST with S. cerevisiae gene, added by getModelFromHomology
- 0.0616875 prot_Q6CD79 [cytoplasm] + acetaldehyde [mitochondrion] + H2O [mitochondrion] + NADP(+) [mitochondrion] → acetate [mitochondrion] + 2 H+ [mitochondrion] + NADPH [mitochondrion]. aldehyde dehydrogenase (acetylaldehyde, NADP) (EC 1.2.1.5), encoded by YALI0C03025g. PMID 15256563. Reaction included due to orthology with S. cerevisiae gene, added by getModelFromHomology
- 0.00213856 prot_Q6C2Q5 [cytoplasm] + acetate [mitochondrion] + ATP [mitochondrion] + CoA [mitochondrion] → acetyl-CoA [mitochondrion] + AMP [mitochondrion] + diphosphate [mitochondrion]. acetyl-CoA synthetase (EC 6.2.1.1), encoded by YALI0F05962g. Reaction included due to bidirectional BLAST with S. cerevisiae gene, added by getModelFromHomology
- 2.24761e-06 prot_Q6CFB6 [cytoplasm] + 2 acetyl-CoA [mitochondrion] → acetoacetyl-CoA [mitochondrion] + CoA [mitochondrion]. acetyl-CoA C-acetyltransferase (EC 2.3.1.9), encoded by YALI0B08536g.
- 2.95713 prot_Q6BZW0 [cytoplasm] + acetoacetyl-CoA [mitochondrion] + acetyl-CoA [mitochondrion] + H2O [mitochondrion] → 3-hydroxy-3-methylglutaryl-CoA [mitochondrion] + CoA [mitochondrion] + H+ [mitochondrion]. hydroxymethylglutaryl CoA synthase (EC 2.3.3.10), encoded by YALI0F30481g. Reaction included due to orthology and bidirectional BLAST with S. cerevisiae gene, added by getModelFromHomology
- 2.29761e-06 prot_Q6L8K7 [cytoplasm] + 2 acetyl-CoA [mitochondrion] → acetoacetyl-CoA [mitochondrion] + CoA [mitochondrion]. acetyl-CoA C-acetyltransferase (EC 2.3.1.9), encoded by YALI0E11099g.
- 0.480388 prot_Q6C793 [cytoplasm] + acetyl-CoA [mitochondrion] + H2O [mitochondrion] + oxaloacetate [mitochondrion] → citrate [mitochondrion] + CoA [mitochondrion] + H+ [mitochondrion]. citrate synthase (EC 2.3.3.1), encoded by YALI0E02684g. PMID 9140965. Reaction included due to orthology and bidirectional BLAST with S. cerevisiae gene, added by getModelFromHomology
- 0.0615799 prot_Q6C9V7 [cytoplasm] + acetaldehyde [mitochondrion] + H2O [mitochondrion] + NADP(+) [mitochondrion] → acetate [mitochondrion] + 2 H+ [mitochondrion] + NADPH [mitochondrion]. aldehyde dehydrogenase (acetylaldehyde, NADP) (EC 1.2.1.5), encoded by YALI0D07942g. PMID 15256563. Reaction included due to orthology with S. cerevisiae gene, added by getModelFromHomology
- 0.0654201 prot_Q6C7J6 [cytoplasm] + acetaldehyde [mitochondrion] + H2O [mitochondrion] + NADP(+) [mitochondrion] → acetate [mitochondrion] + 2 H+ [mitochondrion] + NADPH [mitochondrion]. aldehyde dehydrogenase (acetylaldehyde, NADP) (EC 1.2.1.5), encoded by YALI0E00264g. PMID 15256563. Reaction included due to orthology with S. cerevisiae gene, added by getModelFromHomology
- 0.0649028 prot_Q6C2W9 [cytoplasm] + acetaldehyde [mitochondrion] + H2O [mitochondrion] + NADP(+) [mitochondrion] → acetate [mitochondrion] + 2 H+ [mitochondrion] + NADPH [mitochondrion]. aldehyde dehydrogenase (acetylaldehyde, NADP) (EC 1.2.1.5), encoded by YALI0F04444g. PMID 15256563. Reaction included due to orthology with S. cerevisiae gene, added by getModelFromHomology
- 0.0616875 prot_Q6CD79 [cytoplasm] + H2O [mitochondrion] + indol-3-ylacetaldehyde [mitochondrion] + NADP(+) [mitochondrion] → 2 H+ [mitochondrion] + indole-3-acetate [mitochondrion] + NADPH [mitochondrion]. aldehyde dehydrogenase (indole-3-acetaldehyde, NADP) (EC 1.2.1.5), encoded by YALI0C03025g. PMID 9675847. Reaction included due to orthology with S. cerevisiae gene, added by getModelFromHomology
- 0.0615799 prot_Q6C9V7 [cytoplasm] + H2O [mitochondrion] + indol-3-ylacetaldehyde [mitochondrion] + NADP(+) [mitochondrion] → 2 H+ [mitochondrion] + indole-3-acetate [mitochondrion] + NADPH [mitochondrion]. aldehyde dehydrogenase (indole-3-acetaldehyde, NADP) (EC 1.2.1.5), encoded by YALI0D07942g. PMID 9675847. Reaction included due to orthology with S. cerevisiae gene, added by getModelFromHomology
- 0.0654201 prot_Q6C7J6 [cytoplasm] + H2O [mitochondrion] + indol-3-ylacetaldehyde [mitochondrion] + NADP(+) [mitochondrion] → 2 H+ [mitochondrion] + indole-3-acetate [mitochondrion] + NADPH [mitochondrion]. aldehyde dehydrogenase (indole-3-acetaldehyde, NADP) (EC 1.2.1.5), encoded by YALI0E00264g. PMID 9675847. Reaction included due to orthology with S. cerevisiae gene, added by getModelFromHomology
- 0.0649028 prot_Q6C2W9 [cytoplasm] + H2O [mitochondrion] + indol-3-ylacetaldehyde [mitochondrion] + NADP(+) [mitochondrion] → 2 H+ [mitochondrion] + indole-3-acetate [mitochondrion] + NADPH [mitochondrion]. aldehyde dehydrogenase (indole-3-acetaldehyde, NADP) (EC 1.2.1.5), encoded by YALI0F04444g. PMID 9675847. Reaction included due to orthology with S. cerevisiae gene, added by getModelFromHomology
- 0.0505065 prot_Q6C2Y4 [cytoplasm] + isocitrate [mitochondrion] + NADP(+) [mitochondrion] → 2-oxoglutarate [mitochondrion] + CO2 [mitochondrion] + NADPH [mitochondrion]. isocitrate dehydrogenase (EC 1.1.1.42), encoded by YALI0F04095g. PMID 1989987, 8099357. Reaction included due to bidirectional BLAST with S. cerevisiae gene, added by getModelFromHomology
- 2.09867 prot_Q6C627 [cytoplasm] + L-glutamate [mitochondrion] + N(2)-acetyl-L-ornithine [mitochondrion] → N-acetyl-L-glutamate [mitochondrion] + ornithine [mitochondrion]. ornithine transacetylase (EC 2.3.1.1, 2.3.1.35), encoded by YALI0E13057g. Reaction included due to bidirectional BLAST with S. cerevisiae gene, added by getModelFromHomology
- 0.36937 prot_Q6C6Z1 [cytoplasm] + 0.370398 prot_Q6CA33 [cytoplasm] + isocitrate [mitochondrion] + NAD [mitochondrion] → 2-oxoglutarate [mitochondrion] + CO2 [mitochondrion] + NADH [mitochondrion]. isocitrate dehydrogenase (NAD+) (EC 1.1.1.41), encoded by YALI0E05137g and YALI0D06303g. PMID 1644826.
- 0.285898 prot_Q6C6Z1 [cytoplasm] + isocitrate [mitochondrion] + NAD [mitochondrion] → 2-oxoglutarate [mitochondrion] + CO2 [mitochondrion] + NADH [mitochondrion]. isocitrate dehydrogenase (NAD+) (EC 1.1.1.41), encoded by YALI0E05137g. PMID 1644826.
- 8.19513e-05 prot_Q6C8V3 [cytoplasm] + H+ [mitochondrion] + NADH [mitochondrion] + oxaloacetate [mitochondrion] → (S)-malate [mitochondrion] + NAD [mitochondrion]. malate dehydrogenase (reversible) (EC 1.1.1.37), encoded by YALI0D16753g. PMID 9175438.
- 0.00843607 prot_Q6C5X9 [cytoplasm] + (S)-malate [mitochondrion] + NAD [mitochondrion] → H+ [mitochondrion] + NADH [mitochondrion] + oxaloacetate [mitochondrion]. malate dehydrogenase (EC 1.1.1.37), encoded by YALI0E14190g. PMID 9175438.
- 7.91575e-05 prot_Q6C5X9 [cytoplasm] + H+ [mitochondrion] + NADH [mitochondrion] + oxaloacetate [mitochondrion] → (S)-malate [mitochondrion] + NAD [mitochondrion]. malate dehydrogenase (reversible) (EC 1.1.1.37), encoded by YALI0E14190g. PMID 9175438.
- 0.907374 prot_Q6C055 + adenosine 3',5'-bismonophosphate + H2O → AMP + phosphate in the cytoplasm. 3',5'-bisphosphate nucleotidase (EC 3.1.3.7), encoded by YALI0F27665g. PMID 7809627. Reaction included due to orthology and bidirectional BLAST with S. cerevisiae gene, added by getModelFromHomology
- 0.169605 prot_Q6CDI5 [cytoplasm] + H+ [mitochondrion] + 2 pyruvate [mitochondrion] → 2-acetyllactic acid [mitochondrion] + CO2 [mitochondrion]. acetolactate synthase (EC 2.2.1.6), encoded by YALI0C00253g. PMID 8972574. Reaction included due to orthology and bidirectional BLAST with S. cerevisiae gene, added by getModelFromHomology, manual curated grRules
- 0.156662 prot_Q6CAF8 [cytoplasm] + 2-acetyllactic acid [mitochondrion] + H+ [mitochondrion] + NADPH [mitochondrion] → (R)-2,3-dihydroxy-3-methylbutanoate [mitochondrion] + NADP(+) [mitochondrion]. acetohydroxy acid isomeroreductase (EC 1.1.1.86), encoded by YALI0D03135g. PMID 8972574. Reaction included due to orthology and bidirectional BLAST with S. cerevisiae gene, added by getModelFromHomology
- 0.224285 prot_Q6CAY2 [cytoplasm] + (R)-2,3-dihydroxy-3-methylbutanoate [mitochondrion] → 3-methyl-2-oxobutanoate [mitochondrion] + H2O [mitochondrion]. dihydroxy-acid dehydratase (2,3-dihydroxy-3-methylbutanoate) (EC 4.2.1.9), encoded by YALI0C23408g. PMID 14576278. Reaction included due to orthology and bidirectional BLAST with S. cerevisiae gene, added by getModelFromHomology
- 0.0731221 prot_Q6CCG2 [cytoplasm] + 0.169605 prot_Q6CDI5 [cytoplasm] + H+ [mitochondrion] + 2 pyruvate [mitochondrion] → 2-acetyllactic acid [mitochondrion] + CO2 [mitochondrion]. acetolactate synthase (EC 2.2.1.6), encoded by YALI0C09636g and YALI0C00253g. PMID 8972574. Reaction included due to orthology and bidirectional BLAST with S. cerevisiae gene, added by getModelFromHomology, manual curated grRules
- 0.808164 prot_Q05493 [cytoplasm] + 3-oxooctadecanoyl-CoA [peroxisome] + CoA [peroxisome] → acetyl-CoA [peroxisome] + palmitoyl-CoA [peroxisome]. acetyl-CoA C-acyltransferase (palmitoyl-CoA) (EC 2.3.1.16), encoded by YALI0E18568g. Reaction included due to orthology and bidirectional BLAST with S. cerevisiae gene, added by getModelFromHomology
- 0.0847937 prot_Q6C7I2 [cytoplasm] + acetyl-CoA [peroxisome] + H2O [peroxisome] + oxaloacetate [peroxisome] → citrate [peroxisome] + CoA [peroxisome] + H+ [peroxisome]. citrate synthase, peroxisomal (EC 2.3.3.16), encoded by YALI0E00638g. PMID 10587442. Reaction included due to bidirectional BLAST with S. cerevisiae gene, added by getModelFromHomology
- 0.480388 prot_Q6C793 [cytoplasm] + acetyl-CoA [peroxisome] + H2O [peroxisome] + oxaloacetate [peroxisome] → citrate [peroxisome] + CoA [peroxisome] + H+ [peroxisome]. citrate synthase, peroxisomal (EC 2.3.3.16), encoded by YALI0E02684g. PMID 10587442. Reaction included due to bidirectional BLAST with S. cerevisiae gene, added by getModelFromHomology
- 0.808164 prot_Q05493 [cytoplasm] + 3-oxohexacosanoyl-CoA [peroxisome] + CoA [peroxisome] → acetyl-CoA [peroxisome] + tetracosanoyl-CoA [peroxisome]. acetyl-CoA C-acyltransferase (tetracosanoyl-CoA) (EC 2.3.1.16), encoded by YALI0E18568g. Reaction included due to orthology and bidirectional BLAST with S. cerevisiae gene, added by getModelFromHomology
- 0.808164 prot_Q05493 [cytoplasm] + 3-oxopalmitoyl-CoA [peroxisome] + CoA [peroxisome] → acetyl-CoA [peroxisome] + myristoyl-CoA [peroxisome]. acetyl-CoA C-acyltransferase (myristoyl-CoA) (EC 2.3.1.16), encoded by YALI0E18568g. Reaction included due to orthology and bidirectional BLAST with S. cerevisiae gene, added by getModelFromHomology
- 0.808164 prot_Q05493 [cytoplasm] + 3-oxotetradecanoyl-CoA [peroxisome] + CoA [peroxisome] → acetyl-CoA [peroxisome] + lauroyl-CoA [peroxisome]. acetyl-CoA C-acyltransferase (lauroyl-CoA) (EC 2.3.1.16), encoded by YALI0E18568g. Reaction included due to orthology and bidirectional BLAST with S. cerevisiae gene, added by getModelFromHomology
- 0.808164 prot_Q05493 [cytoplasm] + 3-oxodecanoyl-CoA [peroxisome] + CoA [peroxisome] → acetyl-CoA [peroxisome] + octanoyl-CoA [peroxisome]. acetyl-CoA C-acyltransferase (octanoyl-CoA) (EC 2.3.1.16), encoded by YALI0E18568g. Reaction included due to orthology and bidirectional BLAST with S. cerevisiae gene, added by getModelFromHomology
- 0.808164 prot_Q05493 [cytoplasm] + 3-oxolauroyl-CoA [peroxisome] + CoA [peroxisome] → acetyl-CoA [peroxisome] + decanoyl-CoA [peroxisome]. acetyl-CoA C-acyltransferase (decanoyl-CoA) (EC 2.3.1.16), encoded by YALI0E18568g. Reaction included due to orthology and bidirectional BLAST with S. cerevisiae gene, added by getModelFromHomology
- 0.00213856 prot_Q6C2Q5 [cytoplasm] + acetate [nucleus] + ATP [nucleus] + CoA [nucleus] → acetyl-CoA [nucleus] + AMP [nucleus] + diphosphate [nucleus]. acetyl-CoA synthetase nuclear (EC 6.2.1.1), encoded by YALI0F05962g. PMID 16857587. Reaction included due to bidirectional BLAST with S. cerevisiae gene, added by getModelFromHomology
- 21.8067 prot_Q12726 [cytoplasm] + 2-oxoglutarate [nucleus] + acetyl-CoA [nucleus] + H2O [nucleus] → CoA [nucleus] + H+ [nucleus] + homocitrate [nucleus]. homocitrate synthase (EC 2.3.3.14), encoded by YALI0F31075g. Reaction included due to orthology and bidirectional BLAST with S. cerevisiae gene, added by getModelFromHomology
- 0.0590196 prot_Q6C690 + AMP + H+ + H2O → ammonium + IMP in the cytoplasm. adenosine monophosphate deaminase (EC 3.5.4.6), encoded by YALI0E11495g. Reaction included due to orthology and bidirectional BLAST with S. cerevisiae gene, added by getModelFromHomology
- 0.00872307 prot_Q6CG57 + AMP + ATP → 2 ADP in the cytoplasm. adenylate kinase (EC 2.7.4.3), encoded by YALI0B00704g. Reaction included due to bidirectional BLAST with S. cerevisiae gene, added by getModelFromHomology
- 0.0605176 prot_Q6C0A1 [cytoplasm] + AMP [mitochondrion] + ATP [mitochondrion] → 2 ADP [mitochondrion]. adenylate kinase (EC 2.7.4.10), encoded by YALI0F26521g. Reaction included due to orthology and bidirectional BLAST with S. cerevisiae gene, added by getModelFromHomology
- 0.0605176 prot_Q6C0A1 [cytoplasm] + AMP [mitochondrion] + GTP [mitochondrion] → ADP [mitochondrion] + GDP [mitochondrion]. adenylate kinase (GTP) (EC 2.7.4.10), encoded by YALI0F26521g. Reaction included due to orthology and bidirectional BLAST with S. cerevisiae gene, added by getModelFromHomology
- 0.0605176 prot_Q6C0A1 [cytoplasm] + ADP [mitochondrion] + GDP [mitochondrion] → AMP [mitochondrion] + GTP [mitochondrion]. adenylate kinase (GTP) (reversible) (EC 2.7.4.10), encoded by YALI0F26521g. Reaction included due to orthology and bidirectional BLAST with S. cerevisiae gene, added by getModelFromHomology
- 0.00293571 prot_Q6CGX5 [cytoplasm] + acetaldehyde [mitochondrion] + H+ [mitochondrion] + NADH [mitochondrion] → ethanol [mitochondrion] + NAD [mitochondrion]. mitochondrial alcohol dehydrogenase (EC 1.1.1.1), encoded by YALI0A15147g. PMID 12499363. Reaction included due to orthology with S. cerevisiae gene, added by getModelFromHomology
- 0.00294087 prot_Q6CGT5 [cytoplasm] + acetaldehyde [mitochondrion] + H+ [mitochondrion] + NADH [mitochondrion] → ethanol [mitochondrion] + NAD [mitochondrion]. mitochondrial alcohol dehydrogenase (EC 1.1.1.1), encoded by YALI0A16379g. PMID 12499363. Reaction included due to orthology with S. cerevisiae gene, added by getModelFromHomology
- 0.00294667 prot_Q6C7T0 [cytoplasm] + acetaldehyde [mitochondrion] + H+ [mitochondrion] + NADH [mitochondrion] → ethanol [mitochondrion] + NAD [mitochondrion]. mitochondrial alcohol dehydrogenase (EC 1.1.1.1), encoded by YALI0D25630g. PMID 12499363. Reaction included due to orthology with S. cerevisiae gene, added by getModelFromHomology
- 0.00298048 prot_Q6C6P0 [cytoplasm] + acetaldehyde [mitochondrion] + H+ [mitochondrion] + NADH [mitochondrion] → ethanol [mitochondrion] + NAD [mitochondrion]. mitochondrial alcohol dehydrogenase (EC 1.1.1.1), encoded by YALI0E07766g. PMID 12499363. Reaction included due to orthology with S. cerevisiae gene, added by getModelFromHomology
- 0.00296151 prot_F2Z678 [cytoplasm] + acetaldehyde [mitochondrion] + H+ [mitochondrion] + NADH [mitochondrion] → ethanol [mitochondrion] + NAD [mitochondrion]. mitochondrial alcohol dehydrogenase (EC 1.1.1.1), encoded by YALI0E17787g. PMID 12499363. Reaction included due to orthology with S. cerevisiae gene, added by getModelFromHomology
- 0.00624241 prot_Q6CGX5 [cytoplasm] + 2-methylbutanal [mitochondrion] + H+ [mitochondrion] + NADH [mitochondrion] → 2-methylbutanol [mitochondrion] + NAD [mitochondrion]. aldehyde dehydrogenase (2-methylbutanol, NAD) (EC 1.1.1.1), encoded by YALI0A15147g. PMID 12499363. Reaction included due to orthology with S. cerevisiae gene, added by getModelFromHomology
- 0.00625338 prot_Q6CGT5 [cytoplasm] + 2-methylbutanal [mitochondrion] + H+ [mitochondrion] + NADH [mitochondrion] → 2-methylbutanol [mitochondrion] + NAD [mitochondrion]. aldehyde dehydrogenase (2-methylbutanol, NAD) (EC 1.1.1.1), encoded by YALI0A16379g. PMID 12499363. Reaction included due to orthology with S. cerevisiae gene, added by getModelFromHomology
- 0.00626569 prot_Q6C7T0 [cytoplasm] + 2-methylbutanal [mitochondrion] + H+ [mitochondrion] + NADH [mitochondrion] → 2-methylbutanol [mitochondrion] + NAD [mitochondrion]. aldehyde dehydrogenase (2-methylbutanol, NAD) (EC 1.1.1.1), encoded by YALI0D25630g. PMID 12499363. Reaction included due to orthology with S. cerevisiae gene, added by getModelFromHomology
- 0.00633759 prot_Q6C6P0 [cytoplasm] + 2-methylbutanal [mitochondrion] + H+ [mitochondrion] + NADH [mitochondrion] → 2-methylbutanol [mitochondrion] + NAD [mitochondrion]. aldehyde dehydrogenase (2-methylbutanol, NAD) (EC 1.1.1.1), encoded by YALI0E07766g. PMID 12499363. Reaction included due to orthology with S. cerevisiae gene, added by getModelFromHomology
- 0.00629725 prot_F2Z678 [cytoplasm] + 2-methylbutanal [mitochondrion] + H+ [mitochondrion] + NADH [mitochondrion] → 2-methylbutanol [mitochondrion] + NAD [mitochondrion]. aldehyde dehydrogenase (2-methylbutanol, NAD) (EC 1.1.1.1), encoded by YALI0E17787g. PMID 12499363. Reaction included due to orthology with S. cerevisiae gene, added by getModelFromHomology
- 0.00624241 prot_Q6CGX5 + H+ + NADH + phenylacetaldehyde → 2-phenylethanol + NAD in the cytoplasm. aldehyde dehydrogenase (2-phenylethanol, NAD) (EC 1.1.1.-, 1.1.1.1, 1.1.1.284), encoded by YALI0A15147g. PMID 12702265. Reaction included due to orthology with S. cerevisiae gene, added by getModelFromHomology
- 0.00625338 prot_Q6CGT5 + H+ + NADH + phenylacetaldehyde → 2-phenylethanol + NAD in the cytoplasm. aldehyde dehydrogenase (2-phenylethanol, NAD) (EC 1.1.1.-, 1.1.1.1, 1.1.1.284), encoded by YALI0A16379g. PMID 12702265. Reaction included due to orthology with S. cerevisiae gene, added by getModelFromHomology
- 0.00626569 prot_Q6C7T0 + H+ + NADH + phenylacetaldehyde → 2-phenylethanol + NAD in the cytoplasm. aldehyde dehydrogenase (2-phenylethanol, NAD) (EC 1.1.1.-, 1.1.1.1, 1.1.1.284), encoded by YALI0D25630g. PMID 12702265. Reaction included due to orthology with S. cerevisiae gene, added by getModelFromHomology
- 0.00633759 prot_Q6C6P0 + H+ + NADH + phenylacetaldehyde → 2-phenylethanol + NAD in the cytoplasm. aldehyde dehydrogenase (2-phenylethanol, NAD) (EC 1.1.1.-, 1.1.1.1, 1.1.1.284), encoded by YALI0E07766g. PMID 12702265. Reaction included due to orthology with S. cerevisiae gene, added by getModelFromHomology
- 0.00629725 prot_F2Z678 + H+ + NADH + phenylacetaldehyde → 2-phenylethanol + NAD in the cytoplasm. aldehyde dehydrogenase (2-phenylethanol, NAD) (EC 1.1.1.-, 1.1.1.1, 1.1.1.284), encoded by YALI0E17787g. PMID 12702265. Reaction included due to orthology with S. cerevisiae gene, added by getModelFromHomology
- 0.32533 prot_Q6C297 + H+ + NADH + phenylacetaldehyde → 2-phenylethanol + NAD in the cytoplasm. aldehyde dehydrogenase (2-phenylethanol, NAD) (EC 1.1.1.-, 1.1.1.1, 1.1.1.284), encoded by YALI0F09603g. PMID 12702265. Reaction included due to orthology with S. cerevisiae gene, added by getModelFromHomology
- 0.00624241 prot_Q6CGX5 [cytoplasm] + H+ [mitochondrion] + NADH [mitochondrion] + phenylacetaldehyde [mitochondrion] → 2-phenylethanol [mitochondrion] + NAD [mitochondrion]. aldehyde dehydrogenase (2-phenylethanol, NAD) (EC 1.1.1.1), encoded by YALI0A15147g. PMID 12499363. Reaction included due to orthology with S. cerevisiae gene, added by getModelFromHomology
- 0.00625338 prot_Q6CGT5 [cytoplasm] + H+ [mitochondrion] + NADH [mitochondrion] + phenylacetaldehyde [mitochondrion] → 2-phenylethanol [mitochondrion] + NAD [mitochondrion]. aldehyde dehydrogenase (2-phenylethanol, NAD) (EC 1.1.1.1), encoded by YALI0A16379g. PMID 12499363. Reaction included due to orthology with S. cerevisiae gene, added by getModelFromHomology
- 0.00626569 prot_Q6C7T0 [cytoplasm] + H+ [mitochondrion] + NADH [mitochondrion] + phenylacetaldehyde [mitochondrion] → 2-phenylethanol [mitochondrion] + NAD [mitochondrion]. aldehyde dehydrogenase (2-phenylethanol, NAD) (EC 1.1.1.1), encoded by YALI0D25630g. PMID 12499363. Reaction included due to orthology with S. cerevisiae gene, added by getModelFromHomology
- 0.00633759 prot_Q6C6P0 [cytoplasm] + H+ [mitochondrion] + NADH [mitochondrion] + phenylacetaldehyde [mitochondrion] → 2-phenylethanol [mitochondrion] + NAD [mitochondrion]. aldehyde dehydrogenase (2-phenylethanol, NAD) (EC 1.1.1.1), encoded by YALI0E07766g. PMID 12499363. Reaction included due to orthology with S. cerevisiae gene, added by getModelFromHomology
- 0.00629725 prot_F2Z678 [cytoplasm] + H+ [mitochondrion] + NADH [mitochondrion] + phenylacetaldehyde [mitochondrion] → 2-phenylethanol [mitochondrion] + NAD [mitochondrion]. aldehyde dehydrogenase (2-phenylethanol, NAD) (EC 1.1.1.1), encoded by YALI0E17787g. PMID 12499363. Reaction included due to orthology with S. cerevisiae gene, added by getModelFromHomology
- 0.0616875 prot_Q6CD79 [cytoplasm] + acetaldehyde [mitochondrion] + H2O [mitochondrion] + NAD [mitochondrion] → acetate [mitochondrion] + 2 H+ [mitochondrion] + NADH [mitochondrion]. aldehyde dehydrogenase (acetylaldehyde, NAD) (EC 1.2.1.5), encoded by YALI0C03025g. PMID 15256563. Reaction included due to orthology with S. cerevisiae gene, added by getModelFromHomology
- 0.0615799 prot_Q6C9V7 [cytoplasm] + acetaldehyde [mitochondrion] + H2O [mitochondrion] + NAD [mitochondrion] → acetate [mitochondrion] + 2 H+ [mitochondrion] + NADH [mitochondrion]. aldehyde dehydrogenase (acetylaldehyde, NAD) (EC 1.2.1.5), encoded by YALI0D07942g. PMID 15256563. Reaction included due to orthology with S. cerevisiae gene, added by getModelFromHomology
- 0.0654201 prot_Q6C7J6 [cytoplasm] + acetaldehyde [mitochondrion] + H2O [mitochondrion] + NAD [mitochondrion] → acetate [mitochondrion] + 2 H+ [mitochondrion] + NADH [mitochondrion]. aldehyde dehydrogenase (acetylaldehyde, NAD) (EC 1.2.1.5), encoded by YALI0E00264g. PMID 15256563. Reaction included due to orthology with S. cerevisiae gene, added by getModelFromHomology
- 0.0649028 prot_Q6C2W9 [cytoplasm] + acetaldehyde [mitochondrion] + H2O [mitochondrion] + NAD [mitochondrion] → acetate [mitochondrion] + 2 H+ [mitochondrion] + NADH [mitochondrion]. aldehyde dehydrogenase (acetylaldehyde, NAD) (EC 1.2.1.5), encoded by YALI0F04444g. PMID 15256563. Reaction included due to orthology with S. cerevisiae gene, added by getModelFromHomology
- 0.0616875 prot_Q6CD79 [cytoplasm] + H2O [mitochondrion] + indol-3-ylacetaldehyde [mitochondrion] + NAD [mitochondrion] → 2 H+ [mitochondrion] + indole-3-acetate [mitochondrion] + NADH [mitochondrion]. aldehyde dehydrogenase (indole-3-acetaldehyde, NAD) (EC 1.2.1.5), encoded by YALI0C03025g. Reaction included due to orthology with S. cerevisiae gene, added by getModelFromHomology
- 0.0615799 prot_Q6C9V7 [cytoplasm] + H2O [mitochondrion] + indol-3-ylacetaldehyde [mitochondrion] + NAD [mitochondrion] → 2 H+ [mitochondrion] + indole-3-acetate [mitochondrion] + NADH [mitochondrion]. aldehyde dehydrogenase (indole-3-acetaldehyde, NAD) (EC 1.2.1.5), encoded by YALI0D07942g. Reaction included due to orthology with S. cerevisiae gene, added by getModelFromHomology
- 0.0654201 prot_Q6C7J6 [cytoplasm] + H2O [mitochondrion] + indol-3-ylacetaldehyde [mitochondrion] + NAD [mitochondrion] → 2 H+ [mitochondrion] + indole-3-acetate [mitochondrion] + NADH [mitochondrion]. aldehyde dehydrogenase (indole-3-acetaldehyde, NAD) (EC 1.2.1.5), encoded by YALI0E00264g. Reaction included due to orthology with S. cerevisiae gene, added by getModelFromHomology
- 0.0649028 prot_Q6C2W9 [cytoplasm] + H2O [mitochondrion] + indol-3-ylacetaldehyde [mitochondrion] + NAD [mitochondrion] → 2 H+ [mitochondrion] + indole-3-acetate [mitochondrion] + NADH [mitochondrion]. aldehyde dehydrogenase (indole-3-acetaldehyde, NAD) (EC 1.2.1.5), encoded by YALI0F04444g. Reaction included due to orthology with S. cerevisiae gene, added by getModelFromHomology
- 0.00624241 prot_Q6CGX5 [cytoplasm] + 3-methylbutanal [mitochondrion] + H+ [mitochondrion] + NADH [mitochondrion] → isoamylol [mitochondrion] + NAD [mitochondrion]. aldehyde dehydrogenase (isoamyl alcohol, NAD) (EC 1.1.1.1), encoded by YALI0A15147g. PMID 12499363. Reaction included due to orthology with S. cerevisiae gene, added by getModelFromHomology
- 0.00625338 prot_Q6CGT5 [cytoplasm] + 3-methylbutanal [mitochondrion] + H+ [mitochondrion] + NADH [mitochondrion] → isoamylol [mitochondrion] + NAD [mitochondrion]. aldehyde dehydrogenase (isoamyl alcohol, NAD) (EC 1.1.1.1), encoded by YALI0A16379g. PMID 12499363. Reaction included due to orthology with S. cerevisiae gene, added by getModelFromHomology
- 0.00626569 prot_Q6C7T0 [cytoplasm] + 3-methylbutanal [mitochondrion] + H+ [mitochondrion] + NADH [mitochondrion] → isoamylol [mitochondrion] + NAD [mitochondrion]. aldehyde dehydrogenase (isoamyl alcohol, NAD) (EC 1.1.1.1), encoded by YALI0D25630g. PMID 12499363. Reaction included due to orthology with S. cerevisiae gene, added by getModelFromHomology
- 0.00633759 prot_Q6C6P0 [cytoplasm] + 3-methylbutanal [mitochondrion] + H+ [mitochondrion] + NADH [mitochondrion] → isoamylol [mitochondrion] + NAD [mitochondrion]. aldehyde dehydrogenase (isoamyl alcohol, NAD) (EC 1.1.1.1), encoded by YALI0E07766g. PMID 12499363. Reaction included due to orthology with S. cerevisiae gene, added by getModelFromHomology
- 0.00629725 prot_F2Z678 [cytoplasm] + 3-methylbutanal [mitochondrion] + H+ [mitochondrion] + NADH [mitochondrion] → isoamylol [mitochondrion] + NAD [mitochondrion]. aldehyde dehydrogenase (isoamyl alcohol, NAD) (EC 1.1.1.1), encoded by YALI0E17787g. PMID 12499363. Reaction included due to orthology with S. cerevisiae gene, added by getModelFromHomology
- 0.00624241 prot_Q6CGX5 [cytoplasm] + H+ [mitochondrion] + isobutyraldehyde [mitochondrion] + NADH [mitochondrion] → isobutanol [mitochondrion] + NAD [mitochondrion]. aldehyde dehydrogenase (isobutyl alcohol, NAD) (EC 1.1.1.1), encoded by YALI0A15147g. PMID 12499363. Reaction included due to orthology with S. cerevisiae gene, added by getModelFromHomology
- 0.00625338 prot_Q6CGT5 [cytoplasm] + H+ [mitochondrion] + isobutyraldehyde [mitochondrion] + NADH [mitochondrion] → isobutanol [mitochondrion] + NAD [mitochondrion]. aldehyde dehydrogenase (isobutyl alcohol, NAD) (EC 1.1.1.1), encoded by YALI0A16379g. PMID 12499363. Reaction included due to orthology with S. cerevisiae gene, added by getModelFromHomology
- 0.00626569 prot_Q6C7T0 [cytoplasm] + H+ [mitochondrion] + isobutyraldehyde [mitochondrion] + NADH [mitochondrion] → isobutanol [mitochondrion] + NAD [mitochondrion]. aldehyde dehydrogenase (isobutyl alcohol, NAD) (EC 1.1.1.1), encoded by YALI0D25630g. PMID 12499363. Reaction included due to orthology with S. cerevisiae gene, added by getModelFromHomology
- 0.00633759 prot_Q6C6P0 [cytoplasm] + H+ [mitochondrion] + isobutyraldehyde [mitochondrion] + NADH [mitochondrion] → isobutanol [mitochondrion] + NAD [mitochondrion]. aldehyde dehydrogenase (isobutyl alcohol, NAD) (EC 1.1.1.1), encoded by YALI0E07766g. PMID 12499363. Reaction included due to orthology with S. cerevisiae gene, added by getModelFromHomology
- 0.00629725 prot_F2Z678 [cytoplasm] + H+ [mitochondrion] + isobutyraldehyde [mitochondrion] + NADH [mitochondrion] → isobutanol [mitochondrion] + NAD [mitochondrion]. aldehyde dehydrogenase (isobutyl alcohol, NAD) (EC 1.1.1.1), encoded by YALI0E17787g. PMID 12499363. Reaction included due to orthology with S. cerevisiae gene, added by getModelFromHomology
- 0.00624241 prot_Q6CGX5 [cytoplasm] + H+ [mitochondrion] + indol-3-ylacetaldehyde [mitochondrion] + NADH [mitochondrion] → NAD [mitochondrion] + tryptophol [mitochondrion]. aldehyde dehydrogenase (tryptophol, NAD) (EC 1.1.1.1), encoded by YALI0A15147g. PMID 12499363. Reaction included due to orthology with S. cerevisiae gene, added by getModelFromHomology
- 0.00625338 prot_Q6CGT5 [cytoplasm] + H+ [mitochondrion] + indol-3-ylacetaldehyde [mitochondrion] + NADH [mitochondrion] → NAD [mitochondrion] + tryptophol [mitochondrion]. aldehyde dehydrogenase (tryptophol, NAD) (EC 1.1.1.1), encoded by YALI0A16379g. PMID 12499363. Reaction included due to orthology with S. cerevisiae gene, added by getModelFromHomology
- 0.00626569 prot_Q6C7T0 [cytoplasm] + H+ [mitochondrion] + indol-3-ylacetaldehyde [mitochondrion] + NADH [mitochondrion] → NAD [mitochondrion] + tryptophol [mitochondrion]. aldehyde dehydrogenase (tryptophol, NAD) (EC 1.1.1.1), encoded by YALI0D25630g. PMID 12499363. Reaction included due to orthology with S. cerevisiae gene, added by getModelFromHomology
- 0.00633759 prot_Q6C6P0 [cytoplasm] + H+ [mitochondrion] + indol-3-ylacetaldehyde [mitochondrion] + NADH [mitochondrion] → NAD [mitochondrion] + tryptophol [mitochondrion]. aldehyde dehydrogenase (tryptophol, NAD) (EC 1.1.1.1), encoded by YALI0E07766g. PMID 12499363. Reaction included due to orthology with S. cerevisiae gene, added by getModelFromHomology
- 0.00629725 prot_F2Z678 [cytoplasm] + H+ [mitochondrion] + indol-3-ylacetaldehyde [mitochondrion] + NADH [mitochondrion] → NAD [mitochondrion] + tryptophol [mitochondrion]. aldehyde dehydrogenase (tryptophol, NAD) (EC 1.1.1.1), encoded by YALI0E17787g. PMID 12499363. Reaction included due to orthology with S. cerevisiae gene, added by getModelFromHomology
- 0.0616875 prot_Q6CD79 [cytoplasm] + 4-aminobutanal [mitochondrion] + H2O [mitochondrion] + NAD [mitochondrion] → gamma-aminobutyrate [mitochondrion] + 2 H+ [mitochondrion] + NADH [mitochondrion]. Aminobutyraldehyde dehydrogenase (EC 1.2.1.5), encoded by YALI0C03025g.
- 0.0615799 prot_Q6C9V7 [cytoplasm] + 4-aminobutanal [mitochondrion] + H2O [mitochondrion] + NAD [mitochondrion] → gamma-aminobutyrate [mitochondrion] + 2 H+ [mitochondrion] + NADH [mitochondrion]. Aminobutyraldehyde dehydrogenase (EC 1.2.1.5), encoded by YALI0D07942g.
- 0.0654201 prot_Q6C7J6 [cytoplasm] + 4-aminobutanal [mitochondrion] + H2O [mitochondrion] + NAD [mitochondrion] → gamma-aminobutyrate [mitochondrion] + 2 H+ [mitochondrion] + NADH [mitochondrion]. Aminobutyraldehyde dehydrogenase (EC 1.2.1.5), encoded by YALI0E00264g.
- 0.0649028 prot_Q6C2W9 [cytoplasm] + 4-aminobutanal [mitochondrion] + H2O [mitochondrion] + NAD [mitochondrion] → gamma-aminobutyrate [mitochondrion] + 2 H+ [mitochondrion] + NADH [mitochondrion]. Aminobutyraldehyde dehydrogenase (EC 1.2.1.5), encoded by YALI0F04444g.
- 22.1123 prot_Q6C8J1 [cytoplasm] + ergosta-5,7,22,24(28)-tetraen-3beta-ol [endoplasmic reticulum] + H+ [endoplasmic reticulum] + NADPH [endoplasmic reticulum] → ergosterol [endoplasmic reticulum] + NADP(+) [endoplasmic reticulum]. C-s24 sterol reductase (EC 1.3.1.71), encoded by YALI0D19206g. Reaction included due to orthology and bidirectional BLAST with S. cerevisiae gene, added by getModelFromHomology
- 1.97438e-05 prot_Q6C3J7 + 2 hydrogen peroxide → 2 H2O + oxygen in the cytoplasm. catalase (EC 1.11.1.6), encoded by YALI0E34265g. PMID 3536508.
- 1.95729e-05 prot_Q6C3H7 + 2 hydrogen peroxide → 2 H2O + oxygen in the cytoplasm. catalase (EC 1.11.1.6), encoded by YALI0E34749g. PMID 3536508.
- 1.82422e-05 prot_Q6BZT7 + 2 hydrogen peroxide → 2 H2O + oxygen in the cytoplasm. catalase (EC 1.11.1.6), encoded by YALI0F30987g. PMID 3536508.

Subsystem: Biosynthesis of antibiotics